NAD Biosynthesis in Saccharomyces cerevisiae S288C
Subsystem of iAZ900 (auz107/DS_Lab), a genome-scale metabolic model of Saccharomyces cerevisiae S288C. It holds 24 reactions and 13 genes.

1. NAD diphosphatase peroxisomal, EC 3.6.1.22
   H2O + Nicotinamide adenine dinucleotide -> AMP + 2 H + NMN  (peroxisome)
   Genes: NPY1 [YGL067W]

2. NAD kinase, EC 2.7.1.23
   ATP + Nicotinamide adenine dinucleotide -> ADP + H + Nicotinamide adenine dinucleotide phosphate  (cytosol)
   Genes: UTR1 [YJR049C] or YEF1 [YEL041W] or POS5 [YPL188W]

3. NAD kinase mitochondrial, EC 2.7.1.23
   ATP + Nicotinamide adenine dinucleotide -> ADP + H + Nicotinamide adenine dinucleotide phosphate  (mitochondria)
   Genes: YEF1 [YEL041W] or UTR1 [YJR049C] or POS5 [YPL188W]

4. NAD nucleosidase, EC 3.2.2.5
   H2O + Nicotinamide adenine dinucleotide -> ADPribose + H + Nicotinamide  (cytosol)

5. nicotinamidase reversible, EC 3.5.1.19
   H2O + Nicotinamide <-> Nicotinate + Ammonium  (cytosol)
   Genes: PNC1 [YGL037C]

6. NAPRTase, EC 2.4.2.11
   H + Nicotinate + 5 Phospho alpha D ribose 1 diphosphate -> Nicotinate D ribonucleotide + Diphosphate  (cytosol)
   Genes: NPT1 [YOR209C]

7. nicotinate nucleotide adenylyltransferase, EC 2.7.7.18
   ATP + H + Nicotinate D ribonucleotide -> Deamino NAD + Diphosphate  (cytosol)
   Genes: NMA1 [YLR328W]

8. NAD synthase nh3, EC 6.3.1.5
   ATP + Deamino NAD + Ammonium -> AMP + H + Nicotinamide adenine dinucleotide + Diphosphate  (cytosol)
   Genes: QNS1 [YHR074W]

9. Nicotinamide N methyltransferase, EC 2.1.1.1
   S Adenosyl L methionine + Nicotinamide -> 1 Methylnicotinamide + S Adenosyl L homocysteine  (cytosol)
   Genes: NNT1 [YLR285W]

10. purine nucleoside phosphorylase, EC 2.4.2.1
   Phosphate + N Ribosylnicotinamide <-> H + Nicotinamide + alpha D Ribose 1 phosphate  (cytosol)

11. NAD nucleosidase mitochondrial, EC 3.2.2.5
   H2O + Nicotinamide adenine dinucleotide -> ADPribose + H + Nicotinamide  (mitochondria)

12. nicotinamidase reversible mitochondrial, EC 3.5.1.19
   H2O + Nicotinamide <-> Nicotinate + Ammonium  (mitochondria)
   Genes: PNC1 [YGL037C]

13. NAPRTase mitochondrial, EC 2.4.2.11
   H + Nicotinate + 5 Phospho alpha D ribose 1 diphosphate -> Nicotinate D ribonucleotide + Diphosphate  (mitochondria)
   Genes: NPT1 [YOR209C]

14. nicotinate nucleotide adenylyltransferase mitochondrial, EC 2.7.7.18
   ATP + H + Nicotinate D ribonucleotide -> Deamino NAD + Diphosphate  (mitochondria)
   Genes: NMA1 [YLR328W]

15. NADP phosphatase, EC 3.1.3.-, 3.1.3.1, 3.1.3.2
   H2O + Nicotinamide adenine dinucleotide phosphate -> Nicotinamide adenine dinucleotide + Phosphate  (cytosol)

16. NADP phosphatase, EC 3.1.3.-, 3.1.3.1, 3.1.3.2
   H2O + Nicotinamide adenine dinucleotide phosphate -> Nicotinamide adenine dinucleotide + Phosphate  (mitochondria)

17. NAD synthase nh3 nuclear, EC 6.3.1.5
   ATP + Deamino NAD + Ammonium -> AMP + H + Nicotinamide adenine dinucleotide + Diphosphate  (nucleus)
   Genes: QNS1 [YHR074W]

18. nicotinamide nucleotide adenylyltransferase mitochondrial, EC 2.7.7.1
   ATP + H + NMN -> Nicotinamide adenine dinucleotide + Diphosphate  (mitochondria)
   Genes: NMA1 [YLR328W]

19. nicotinate nucleotide diphosphorylase carboxylating, EC 2.4.2.19
   2 H + 5 Phospho alpha D ribose 1 diphosphate + Quinolinate -> CO2 + Nicotinate D ribonucleotide + Diphosphate  (cytosol)
   Genes: BNA6 [YFR047C]

20. nicotinate nucleotide diphosphorylase carboxylating mitochondrial, EC 2.4.2.19
   2 H + 5 Phospho alpha D ribose 1 diphosphate + Quinolinate -> CO2 + Nicotinate D ribonucleotide + Diphosphate  (mitochondria)
   Genes: BNA6 [YFR047C]

21. purine nucleoside phosphorylase Adenosine mitochondrial, EC 2.4.2.1
   Adenosine + Phosphate <-> Adenine + alpha D Ribose 1 phosphate  (mitochondria)
   Genes: PNP1 [YLR209C]

22. purine nucleoside phosphorylase Guanosine mitochondrial, EC 2.4.2.1
   Guanosine + Phosphate <-> Guanine + alpha D Ribose 1 phosphate  (mitochondria)
   Genes: PNP1 [YLR209C]

23. ribosylnicotinamide kinase, EC 2.7.1.22
   ATP + N Ribosylnicotinamide -> ADP + H + NMN  (cytosol)
   Genes: NRK1 [YNL129W]

24. nicotinamide nucleotide adenylyltransferase, EC 2.7.7.1
   ATP + H + NMN -> Nicotinamide adenine dinucleotide + Diphosphate  (cytosol)
   Genes: NMA2 [YGR010W]